Path2Models BMID000000140603: Ascorbate and aldarate metabolism
Organism: Synechococcus sp. (strain WH7803)
4 reactions and 3 genes.
The model assigns no subsystems; reactions are grouped by the KEGG pathway of their KEGG reaction, so a group may be only a fragment of its pathway. Arrows are two-way because the pipeline did not curate directions.

- H2O + NADP(+) + 2,5-dioxopentanoate <=> 2 H(+) + 2-oxoglutarate + NADPH in the intracellular. 2,5-dioxopentanoate:NADP+ 5-oxidoreductase (EC 1.2.1.-, 1.2.1.26, 1.2.1.3), encoded by SynWH7803_0544. KEGG R00264.
- H2O + L-gulono-1,4-lactone <=> H(+) + L-gulonate in the intracellular. L-Gulono-1,4-lactone lactonohydrolase (EC 3.1.1.17, 3.1.1.25), encoded by SynWH7803_0722. KEGG R02933.
- H2O + UDP-D-glucose(2-) + 2 NAD(+) <=> 3 H(+) + 2 NADH(2-) + UDP-alpha-D-glucuronate(3-) in the intracellular. UDP-glucose:NAD+ 6-oxidoreductase (EC 1.1.1.22), encoded by SynWH7803_0244. KEGG R00286.
- 3 H(+) + NADH(2-) + D-glucarate <=> D-glucurono-6,3-lactone + 2 H2O + NAD(+) in the intracellular. D-Glucuronolactone:NAD+ oxidoreductase (EC 1.2.1.3), encoded by SynWH7803_0544. KEGG R02957.